Purine metabolism in Streptococcus mutans
Subsystem of 1309.331 (emmamglass/Bacterial_Pathogens_GENRE_Database), a genome-scale metabolic model of Streptococcus mutans. It holds 71 reactions and 86 genes.
The model file names no subsystems; reactions are grouped by the subsystem or pathway that their identifiers have in BiGG, VMH, KEGG or MetaCyc, so a group may be only a fragment of its pathway.
Identifiers like gdj:Gdia_3126 are KEGG genes, often of other species, which seem to stand in for this genome's matching genes.

- APS + PPi => Sulfate + ATP in the cytosol. Sulfate Adenylyltransferase (EC 2.7.7.4), encoded by gdj:Gdia_3126 or gao:A2G06_08380 or bvl:BF3285c1_0489 or fer:FNB15_04195 or gur:Gura_3828.
- ATP + APS <=> 3-phosphoadenylylsulfate + ADP + H+ in the cytosol. Adenylylsulfate Kinase (EC 2.7.1.25), encoded by gdj:Gdia_3126 or bvl:BF3285c1_0489 or fer:FNB15_04195 or gur:Gura_3828.
- ATP => cAMP + PPi + H+ in the cytosol. Adenylate Cyclase, Nucleus (EC 4.6.1.1), encoded by lbo:LBWT_16550 or ter:Tery_3412 or bof:FQV39_14950 or dfl:DFE_0830 or aba:Acid345_2395 or len:LEP3755_10520 or lfs:HFV01_24045.
- GTP => cGMP + PPi + H+ in the cytosol. Guanylate Cyclase, Nucleus (EC 4.6.1.1, 4.6.1.2), encoded by lbo:LBWT_16550 or ter:Tery_3412 or bof:FQV39_14950 or dfl:DFE_0830 or aba:Acid345_2395 or len:LEP3755_10520 or lfs:HFV01_24045.
- GDP + trdrd <=> dGDP + H2O + trdox in the cytosol. 2'-Deoxyguanosine 5'-diphosphate:oxidized-thioredoxin (EC 1.17.4.1), encoded by jpo:G7058_09485 or smc:SmuNN2025_1323 or abi:Aboo_1160 or smu:SMU_667.
- Phosphoenolpyruvate + H+ + dGDP <=> Pyruvate + dGTP in the cytosol. dATP:pyruvate O2-phosphotransferase (EC 2.7.1.40), encoded by smu:SMU_1190.
- GDP + Phosphoenolpyruvate + H+ <=> Pyruvate + GTP in the cytosol. GTP:pyruvate 2-O-phosphotransferase (EC 2.7.1.40), encoded by smu:SMU_1190.
- Phosphoenolpyruvate + H+ + dADP <=> Pyruvate + dATP in the cytosol. dATP:pyruvate 2-O-phosphotransferase (EC 2.7.1.40), encoded by smu:SMU_1190.
- H2O + dGTP => PPi + 2 H+ + dGMP in the cytosol. 2'-Deoxyguanosine 5'-triphosphate diphosphohydrolase (EC 3.6.1.-, 3.6.1.19), encoded by ntr:B0W44_04475 or smj:SMULJ23_0419.
- dGMP + H2O => Phosphate + Deoxyguanosine in the cytosol. 2'-Deoxyguanosine 5'-monophosphate phosphohydrolase (EC 3.1.3.5), encoded by bih:BIP78_1623 or stf:Ssal_01083 or paee:R70331_06225 or llm:llmg_0192.
- ATP + H+ + dGMP <=> ADP + dGDP in the cytosol. Dgmp Phosphotransferase (EC 2.7.4.12, 2.7.4.8), encoded by smu:SMU_478.
- ADP + trdrd <=> dADP + H2O + trdox in the cytosol. 2'-Deoxyadenosine 5'-diphosphate:oxidized-thioredoxin (EC 1.17.4.1), encoded by jpo:G7058_09485 or smc:SmuNN2025_1323 or abi:Aboo_1160 or smu:SMU_667.
- ATP + H+ + dAMP <=> ADP + dADP in the cytosol. Atp:Damp Phosphotransferase (EC 2.7.4.11, 2.7.4.3), encoded by smu:SMU_2005.
- PPi => dATP in the cytosol. Deoxyadenosine 5'-Triphosphate:Dna Deoxynucleotidyltransferase (Dna-Directed) (EC 2.7.7.7), encoded by aue:C5O00_12185 or smc:SmuNN2025_1359 or lmoi:VV02_05165 or rrs:RoseRS_1899 or smu:SMU_1192 or smu:SMU_297 or mkc:kam1_690 or smu:SMU_1581 or mich:FJK98_25105 or smu:SMU_1662 or kbs:EPA93_43445 or bww:bwei_2369 or smu:SMU_02 or smc:SmuNN2025_0112 or aaxa:NCTC10138_00417 or acg:AWM71_02820.
- PPi => dGTP in the cytosol. Deoxyguanosine 5'-Triphosphate:Dna Deoxynucleotidyltransferase (Dna-Directed) (EC 2.7.7.7), encoded by aue:C5O00_12185 or smc:SmuNN2025_1359 or lmoi:VV02_05165 or rrs:RoseRS_1899 or smu:SMU_1192 or smu:SMU_297 or mkc:kam1_690 or smu:SMU_1581 or mich:FJK98_25105 or smu:SMU_1662 or kbs:EPA93_43445 or bww:bwei_2369 or smu:SMU_02 or smc:SmuNN2025_0112 or aaxa:NCTC10138_00417 or acg:AWM71_02820.
- HYXN + PRPP => PPi + H+ + IMP in the cytosol. Hypoxanthine Phosphoribosyltransferase (EC 2.4.2.8), encoded by smu:SMU_14.
- IMP + H2O + NAD <=> XMP + NADH + H+ in the cytosol. IMP dehydrogenase (EC 1.1.1.205), encoded by alm:AO498_04495 or smu:SMU_2157.
- ATP + NH3 + XMP => PPi + AMP + 3 H+ + GMP in the cytosol. Gmp Synthetase (EC 6.3.4.1, 6.3.5.2), encoded by smut:SMUGS5_05460 or smu:SMU_1066.
- H2O + GMP <=> Phosphate + Guanosine in the cytosol. 5'-AMP nucleotidase (EC 3.1.3.5), encoded by bih:BIP78_1623 or stf:Ssal_01083 or paee:R70331_06225 or llm:llmg_0192.
- ATP + H+ + GMP <=> ADP + GDP in the cytosol. Guanylate Kinase (EC 2.7.4.8), encoded by smu:SMU_478.
- H2O + ATP + L-Glutamine + XMP => PPi + AMP + L-Glutamate + 3 H+ + GMP in the cytosol. GMP synthase (EC 6.3.5.2), encoded by smut:SMUGS5_05460 or smu:SMU_1066.
- H2O + XMP => Phosphate + Xanthosine in the cytosol. Xanthosine 5'-Phosphate Phosphohydrolase (EC 3.1.3.5), encoded by bih:BIP78_1623 or stf:Ssal_01083 or paee:R70331_06225 or llm:llmg_0192.
- H2O + IMP <=> Phosphate + Inosine in the cytosol. 5'-AMP nucleotidase (EC 3.1.3.5, 3.1.3.99), encoded by bih:BIP78_1623 or stf:Ssal_01083 or paee:R70331_06225 or llm:llmg_0192.
- H+ + Adenosine + H2O <=> NH3 + Inosine in the cytosol. Adenosine Deaminase (EC 3.5.4.4), encoded by smj:SMULJ23_0760.
- GTP + L-Aspartate + IMP => Adenylosuccinate + Phosphate + GDP + 2 H+ in the cytosol. ADENYLOSUCCINATE-SYNTHASE-RXN (EC 6.3.4.4), encoded by smu:SMU_268.
- Adenylosuccinate <=> AMP + Fumarate in the cytosol. 6-N-(1,2-dicarboxyethyl)AMP AMP-lyase (EC 4.3.2.2), encoded by smu:SMU_59.
- SAICAR <=> Fumarate + AICAR in the cytosol. 6-N-(1,2-Dicarboxyethyl)Amp Amp-Lyase (EC 4.3.2.2), encoded by smu:SMU_59.
- 10-Formyltetrahydrofolate + AICAR <=> FAICAR + Tetrahydrofolate in the cytosol. 10-Formyltetrahydrofolate:5'-phosphoribosyl-5-amino-4- (EC 2.1.2.3), encoded by smj:SMULJ23_0032.
- 10-Formyltetrahydrofolate + GAR <=> H+ + Tetrahydrofolate + N-Formyl-GAR in the cytosol. Phosphoribosylglycinamide Formyltransferase (EC 2.1.2.2), encoded by sie:SCIM_0026.
- H2O + ATP + L-Glutamine + N-Formyl-GAR => ADP + Phosphate + L-Glutamate + H+ + 5'-Phosphoribosylformylglycinamidine in the cytosol. Phosphoribosylformylglycinamidine Synthase (EC 6.3.5.3), encoded by smc:SmuNN2025_0026.
- 5'-Phosphoribosylformylglycinamidine + ATP <=> AIR + ADP + Phosphate + H+ in the cytosol. Phosphoribosylformylglycinamidine Cyclo-Ligase (EC 6.3.3.1), encoded by smc:SmuNN2025_0029 or bpro:PMF13cell1_05378 or clt:CM240_2724.
- ATP + H2CO3 + AIR => 5-phosphoribosyl-5-carboxyaminoimidazole + ADP + Phosphate + 2 H+ in the cytosol. 5-Amino-1-(5-Phospho-D-Ribosyl)Imidazole:Carbon-Dioxide Ligase (Adp-Forming) (EC 6.3.4.18), encoded by smj:SMULJ23_0042.
- FAICAR => H2O + IMP in the cytosol. IMP 1,2-hydrolase (decyclizing) (EC 2.1.2.3, 3.5.4.10), encoded by smj:SMULJ23_0032.
- Guanine + PRPP => GMP + PPi + H+ in the cytosol. Diphosphate 5-Phospho-Alpha-D-Ribosyltransferase (EC 2.4.2.22, 2.4.2.7, 2.4.2.8), encoded by smu:SMU_14 or pchi:PC41400_10305 or syf:Synpcc7942_2454 or smu:SMU_1467.
- XAN + PRPP => PPi + H+ + XMP in the cytosol. Xmp:Pyrophosphate Phosphoribosyltransferase (EC 2.4.2.22, 2.4.2.8), encoded by smu:SMU_14 or pchi:PC41400_10305.
- deoxyribose-1-phosphate + Guanine => Deoxyguanosine + Phosphate in the cytosol. Deoxyguanosine:orthophosphate ribosyltransferase (EC 2.4.2.1, 2.4.2.4), encoded by smc:SmuNN2025_0824 or smc:SmuNN2025_0826.
- HYXN + deoxyribose-1-phosphate => Phosphate + Deoxyinosine in the cytosol. Deoxyinosine:orthophosphate ribosyltransferase (EC 2.4.2.1, 2.4.2.4), encoded by smc:SmuNN2025_0824 or smc:SmuNN2025_0826.
- Deoxyadenosine + H2O + H+ <=> Deoxyinosine + NH3 in the cytosol. Deoxyadenosine Aminohydrolase (EC 3.5.4.4), encoded by smj:SMULJ23_0760.
- PPi => ATP in the cytosol. AMP polynucleotidylexotransferase (EC 2.7.7.19, 2.7.7.48, 2.7.7.6), encoded by dav:DESACE_01810 or smut:SMUGS5_08945 or smut:SMUGS5_00400 or smu:SMU_479 or smu:SMU_1990 or coo:CCU_27490 or smu:SMU_2001.
- PPi => GTP in the cytosol. Gtp:Rna Guanylyltransferase (Dna-Directed) (EC 2.7.7.48, 2.7.7.6), encoded by dav:DESACE_01810 or smut:SMUGS5_08945 or smut:SMUGS5_00400 or smu:SMU_479 or smu:SMU_1990 or coo:CCU_27490 or smu:SMU_2001.
- 5'-Phosphoribosyl-4-carboxy-5-aminoimidazole => 5-phosphoribosyl-5-carboxyaminoimidazole + H+ in the cytosol. 5-carboxyamino-1-(5-phospho-D-ribosyl)imidazole carboxymutase (EC 5.4.99.18), encoded by smu:SMU_50.
- ATP + GTP <=> Guanosine 5'-triphosphate,3'-diphosphate + AMP + 2 H+ in the cytosol. Gtp Diphosphokinase (EC 2.7.6.5), encoded by smu:SMU_1046c or smu:SMU_2044 or smc:SmuNN2025_1101 or lai:LAC30SC_07970.
- H2O + Guanosine 5'-triphosphate,3'-diphosphate => Phosphate + H+ + Guanosine 3',5'-bis(diphosphate) in the cytosol. Guanosine-5'-Triphosphate,3'-Diphosphate Pyrophosphatase (EC 3.6.1.11, 3.6.1.40), encoded by tav:G4V39_10830.
- Guanosine 3',5'-bis(diphosphate) + H2O => PPi + GDP in the cytosol. Guanosine-3',5'-bis(diphosphate) 3'-pyrophosphohydrolase (EC 3.1.7.2), encoded by smu:SMU_2044.
- H2O + L-Glutamine + PRPP => 5-Phosphoribosylamine + PPi + L-Glutamate + H+ in the cytosol. Glutamine Ribosylpyrophosphate 5-Phosphate Amidotransferase (EC 2.4.2.14), encoded by smu:SMU_32.
- ATP + Glycine + 5-Phosphoribosylamine => ADP + Phosphate + H+ + GAR in the cytosol. Phosphoribosylglycinamide Synthetase (EC 6.3.4.13), encoded by smu:SMU_48.
- ADPribose + H2O => AMP + 2 H+ + ribose-5-phosphate in the cytosol. Adp-Ribose Pyrophosphatase (EC 3.6.1.-, 3.6.1.13, 3.6.1.21), encoded by sula:BFU36_10370 or smu:SMU_1634c.
- H2O + AMP => Phosphate + Adenosine in the cytosol. 5'-Nucleotidase (EC 3.1.3.5), encoded by bih:BIP78_1623 or stf:Ssal_01083 or paee:R70331_06225 or llm:llmg_0192.
- Phosphate + Adenosine <=> Adenine + Ribose 1-phosphate in the cytosol. Purine Nucleoside Phosphorylase (EC 2.4.2.1), encoded by smc:SmuNN2025_0824 or smc:SmuNN2025_0826.
- Adenine + PRPP => PPi + AMP + H+ in the cytosol. ADENPRIBOSYLTRAN-RXN (EC 2.4.2.7, 2.4.2.8), encoded by smu:SMU_14 or syf:Synpcc7942_2454 or smu:SMU_1467.
- Adenine + deoxyribose-1-phosphate => Phosphate + Deoxyadenosine in the cytosol. Deoxyadenosine:orthophosphate ribosyltransferase (EC 2.4.2.1), encoded by smc:SmuNN2025_0824 or smc:SmuNN2025_0826.
- HYXN + Ribose 1-phosphate => Phosphate + Inosine in the cytosol. Inosine:Phosphate Alpha-D-Ribosyltransferase (EC 2.4.2.1, 2.4.2.15), encoded by smc:SmuNN2025_0824 or smc:SmuNN2025_0826.
- XAN + Ribose 1-phosphate => Xanthosine + Phosphate in the cytosol. Xanthosine:Orthophosphate Ribosyltransferase (EC 2.4.2.-, 2.4.2.1), encoded by smc:SmuNN2025_0824 or smc:SmuNN2025_0826.
- Guanine + Ribose 1-phosphate => Guanosine + Phosphate in the cytosol. Purine Nucleoside Phosphorylase (EC 2.4.2.1, 2.4.2.15), encoded by smc:SmuNN2025_0824 or smc:SmuNN2025_0826.
- dAMP + H2O => Phosphate + Deoxyadenosine in the cytosol. 2'-Deoxyadenosine 5'-monophosphate phosphohydrolase (EC 3.1.3.5), encoded by bih:BIP78_1623 or stf:Ssal_01083 or paee:R70331_06225 or llm:llmg_0192.
- H2O + ATP => ADP + Phosphate + H+ in the cytosol. 3.6.4.9-RXN (EC 3.6.1.15, 3.6.1.3, 3.6.1.5), encoded by saf:SULAZ_1426 or smut:SMUGS5_01850 or sagr:SAIL_4670 or for:FORMB_14100.
- dITP + H2O => dIMP + PPi + 2 H+ in the cytosol. 2'-Deoxyinosine-5'-triphosphate pyrophosphohydrolase (EC 3.6.1.-, 3.6.1.19), encoded by ntr:B0W44_04475 or smj:SMULJ23_0419.
- XTP + H2O => PPi + 2 H+ + XMP in the cytosol. XTP pyrophosphohydrolase (EC 3.6.1.-, 3.6.1.19, 3.6.1.66), encoded by ntr:B0W44_04475 or smj:SMULJ23_0419.
- H2O + GTP => PPi + 2 H+ + GMP in the cytosol. GTP diphosphohydrolase (diphosphate-forming) (EC 3.6.1.19, 3.6.1.8), encoded by ntr:B0W44_04475 or smj:SMULJ23_0419.
- ITP + H2O => PPi + 2 H+ + IMP in the cytosol. Inosine 5'-triphosphate pyrophosphohydrolase (EC 3.6.1.-, 3.6.1.19, 3.6.1.8), encoded by ntr:B0W44_04475 or smj:SMULJ23_0419.
- Phosphate => GDP in the cytosol. Polyribonucleotide:Phosphate Guanylyltransferase (EC 2.7.7.8), encoded by sdq:SDSE167_0266 or smc:SmuNN2025_0128.
- Phosphate => ADP in the cytosol. Polyribonucleotide:Phosphate Adenylyltransferase (EC 2.7.7.8), encoded by sdq:SDSE167_0266 or smc:SmuNN2025_0128.
- 2',3'-Cyclic GMP + H2O <=> Gp + H+ in the cytosol. 2',3'-Cyclic GMP 3'-nucleotidohydrolase (EC 3.1.4.16), encoded by stf:Ssal_01083.
- H2O + Gp => Phosphate + Guanosine in the cytosol. 3'-nucleotidase (GMP) (EC 3.1.3.6), encoded by stf:Ssal_01083.
- 2',3'-Cyclic AMP + H2O <=> 3'-AMP + H+ in the cytosol. 2',3'-Cyclic AMP 3'-nucleotidohydrolase (EC 3.1.4.16), encoded by stf:Ssal_01083.
- H2O + 3'-AMP => Phosphate + Adenosine in the cytosol. 3'-Adenosine monophosphate phosphohydrolase (EC 3.1.3.6), encoded by stf:Ssal_01083.
- ATP + APS => AppppA + Sulfate + H+ in the cytosol. APS:ATP adenylyltransferase (EC 2.7.7.53), encoded by cef:CE0265.
- ATP + ADP => Phosphate + H+ + AppppA in the cytosol. ADP:ATP adenylyltransferase (EC 2.7.7.53), encoded by cef:CE0265.
- ATP + L-Aspartate + 5'-Phosphoribosyl-4-carboxy-5-aminoimidazole => SAICAR + ADP + Phosphate + 2 H+ in the cytosol. Phosphoribosylaminoimidazole-Succinocarboxamide Synthetase (EC 6.3.2.6), encoded by smj:SMULJ23_0025.
- ATP + AMP + H+ <=> 2 ADP in the cytosol. Adenylokinase (EC 2.7.4.3), encoded by smu:SMU_2005.
- 5-Amino-4-imidazolecarboxyamide + PRPP => AICAR + PPi + H+ in the cytosol. 1-(5'-Phosphoribosyl)-5-Amino-4-Imidazolecarboxamide:Pyrophosphate Phosphoribosyltransferase (EC 2.4.2.7), encoded by syf:Synpcc7942_2454 or smu:SMU_1467.